Cardiolipin Biosynthesis CL(22:6(4Z,7Z,10Z,13Z,16Z,19Z)/18:4(6Z,9Z,12Z,15Z)/22:5(4Z,7Z,10Z,13Z,16Z)/18:4(6Z,9Z,12Z,15Z)) (SMP0245186)

Organism: Homo sapiens
Category: Metabolite Pathway / Metabolic

Reactions among these elements
1. Dihydroxyacetone phosphate + NADH => Glycerol 3-phosphate + NAD; catalysed by Glycerol-3-phosphate dehydrogenase [NAD(+)], cytoplasmic (GPD1)
2. Docosahexaenoyl-CoA + Glycerol 3-phosphate => Coenzyme A + LysoPA(22:6(4Z,7Z,10Z,13Z,16Z,19Z)/0:0); catalysed by Glycerol-3-phosphate acyltransferase (GPAM)

Proteins
Glycerol-3-phosphate dehydrogenase [NAD(+)], cytoplasmic (GPD1, P21695); 1-Acyl-sn-glycerol-3-phosphate acyltransferase epsilon (AGPAT5, Q9NUQ2); Phosphatidate cytidylyltransferase 2 (CDS2, O95674); CDP-diacylglycerol--glycerol-3-phosphate 3-phosphatidyltransferase, mitochondrial (PGS1, Q32NB8); Phosphatidylglycerophosphatase and protein-tyrosine phosphatase 1 (PTPMT1, Q8WUK0); Cardiolipin synthase (CRLS1, Q9UJA2); Glycerol-3-phosphate acyltransferase

Genes in the diagram
GPAM

Metabolites
Coenzyme A; Cytidine monophosphate; Cytidine triphosphate; Dihydroxyacetone phosphate; Docosahexaenoyl-CoA; Glycerol 3-phosphate; Hydrogen Ion; LysoPA(22:6(4Z,7Z,10Z,13Z,16Z,19Z)/0:0); NAD; NADH; PA(22:6(4Z,7Z,10Z,13Z,16Z,19Z)/18:4(6Z,9Z,12Z,15Z)); PG(16:0/16:0); Phosphate; Pyrophosphate; Stearidonoyl-CoA; Water

Description
Cardiolipin (CL) is an important component of the inner mitochondrial membrane where it constitutes about 20% of the total lipid composition. It is essential for the optimal function of numerous enzymes that are involved in mitochondrial energy metabolism (Wikipedia). Cardiolipin biosynthesis occurs mainly in the mitochondria, but there also exists an alternative synthesis route for CDP-diacylglycerol that takes place in the endoplasmic reticulum. This second route may supplement this pathway. All membrane-localized enzymes are coloured dark green in the image. First, dihydroxyacetone phosphate (or glycerone phosphate) from glycolysis is used by the cytosolic enzyme glycerol-3-phosphate dehydrogenase [NAD(+)] to synthesize sn-glycerol 3-phosphate. Second, the mitochondrial outer membrane enzyme glycerol-3-phosphate acyltransferase esterifies an acyl-group to the sn-1 position of sn-glycerol 3-phosphate to form 1-acyl-sn-glycerol 3-phosphate (lysophosphatidic acid or LPA). Third, the enzyme 1-acyl-sn-glycerol-3-phosphate acyltransferase converts LPA into phosphatidic acid (PA or 1,2-diacyl-sn-glycerol 3-phosphate) by esterifying an acyl-group to the sn-2 position of the glycerol backbone. PA is then transferred to the inner mitochondrial membrane to continue cardiolipin synthesis. Fourth, magnesium-dependent phosphatidate cytidylyltransferase catalyzes the conversion of PA into CDP-diacylglycerol. Fifth, CDP-diacylglycerol--glycerol-3-phosphate 3-phosphatidyltransferase synthesizes phosphatidylglycerophosphate (PGP). Sixth, phosphatidylglycerophosphatase and protein-tyrosine phosphatase dephosphorylates PGP to form phosphatidylglycerol (PG). Last, cardiolipin synthase catalyzes the synthesis of cardiolipin by transferring a phosphatidyl group from a second CDP-diacylglycerol to PG. It requires a divalent metal cation cofactor.

References
PMID 16678169, PMID 21173190, PMID 22409430, PMID 18238778, PMID 16460752, PMID 24549054, PMID 7772607, PMID 14702039, PMID 17974005